One subsystem of Lactobacillus plantarum strain FBR5 (Tjmoutinho/Lactobacillus), a genome-scale metabolic model of Lactiplantibacillus plantarum: 3 reactions and 4 genes.
The model file names no subsystems; reactions are grouped by the subsystem or pathway that their identifiers have in BiGG, VMH, KEGG or MetaCyc, so a group may be only a fragment of its pathway.

- H2O + H+ + 2-Phenylacetamide <-> NH3 + PACT in the cytosol. 2-phenylacetamide amidohydrolase (EC 3.5.1.4), encoded by 1590_._196_._peg_._317.
- NAD + CoA + Acetaldehyde <-> NADH + Acetyl-CoA + H+ in the cytosol. acetaldehyde:NAD+ oxidoreductase (CoA-acetylating) (EC 1.2.1.10), encoded by 1590_._196_._peg_._2436 or 1590_._196_._peg_._2889.
- 2-Oxoglutarate + L-Phenylalanine <-> L-Glutamate + Phenylpyruvate in the cytosol. L-Phenylalanine:2-oxoglutarate aminotransferase (EC 2.6.1.1, 2.6.1.5, 2.6.1.57), encoded by 1590_._196_._peg_._595.

Subsystem: Phenylalanine metabolism